Clostridium beijerinckii NCIMB 8052 (cgj-tang/MAMBO_MCMC_run): Citric Acid Cycle
Organism: Clostridium beijerinckii NCIMB 8052
12 reactions and 12 genes.
The model file names no subsystems; reactions are grouped by the subsystem or pathway that their identifiers have in BiGG, VMH, KEGG or MetaCyc, so a group may be only a fragment of its pathway.

- Citrate <-> Isocitrate in the cytosol. aconitase (EC 4.2.1.3), encoded by 290402.34.peg.70 [g109].
- cis-Aconitate + Water <-> Isocitrate in the cytosol. aconitase (half-reaction B, Isocitrate hydro-lyase) (EC 4.2.1.3), encoded by Unknown [g18] and g.689.peg.4858 [g110].
- Isocitrate + Nicotinamide adenine dinucleotide phosphate -> 2-Oxoglutarate + carbon dioxide + Nicotinamide adenine dinucleotide phosphate - reduced in the cytosol. isocitrate dehydrogenase (NADP) (EC 1.1.1.42), encoded by 290402.34.peg.4119 [g666].
- Citrate <-> cis-Aconitate + Water in the cytosol. aconitase (half-reaction A, Citrate hydro-lyase) (EC 4.2.1.3), encoded by Unknown [g18] and g.689.peg.4858 [g110].
- Citrate + Coenzyme A + proton <-> Acetyl-CoA + Water + Oxaloacetate in the cytosol. Oxaloacetate synthase, reversible (EC 2.3.3.1, 2.3.3.3, 4.1.3.7), encoded by g.689.peg.1274 [g844].
- (S)-malate(2-) + Nicotinamide adenine dinucleotide <-> proton + Nicotinamide adenine dinucleotide - reduced + Oxaloacetate in the cytosol. malate dehydrogenase (EC 1.1.1.37), no gene assigned.
- ITP(3-) + Oxaloacetate -> carbon dioxide + IDP(3-) + Phosphoenolpyruvate in the cytosol. ITP oxaloacetate carboxy lyase adding ITP phosphoenolpyruvate forming, irreversible, encoded by g.689.peg.391 [g843].
- ATP + Oxaloacetate <-> ADP + carbon dioxide + Phosphoenolpyruvate in the cytosol. phosphoenolpyruvate carboxykinase (EC 4.1.1.49), encoded by 290402.34.peg.1019 [g911].
- Fumarate + Menaquinol 8 -> Menaquinone 8 + Succinate in the cytosol. fumarate reductase (EC 1.3.99.1), encoded by Unknown [g18] and (g.689.peg.3737 [g480] or g.689.peg.1536 [g481] or g.689.peg.3071 [g482]) and Unknown [g18] and Unknown [g18] and Unknown [g18] and Unknown [g18].
- Flavin adenine dinucleotide oxidized + Succinate <-> Flavin adenine dinucleotide reduced + Fumarate in the cytosol. succinate dehydrogenase (EC 1.3.5.2), encoded by g.689.peg.3071 [g482] or g.689.peg.1536 [g481] or g.689.peg.3737 [g480].
- 2-Demethylmenaquinol 8 + Fumarate -> 2-Demethylmenaquinone 8 + Succinate in the cytosol. fumarate reductase (EC 1.3.99.1), encoded by Unknown [g18] and Unknown [g18] and Unknown [g18] and Unknown [g18] and Unknown [g18] and (g.689.peg.3737 [g480] or g.689.peg.3071 [g482] or g.689.peg.1536 [g481]).
- Fumarate + Water <-> (S)-malate(2-) in the cytosol. fumarase (EC 4.2.1.2), encoded by 290402.34.peg.189 [g496] or 290402.34.peg.190 [g497].

Genes: 290402.34.peg.70, Unknown, g.689.peg.4858, g.689.peg.3737, g.689.peg.1536, g.689.peg.3071, 290402.34.peg.189, 290402.34.peg.190, 290402.34.peg.4119, g.689.peg.391, g.689.peg.1274, 290402.34.peg.1019